Biosynthesis of amino acids - Desulfosarcina variabilis
KEGG pathway dvr01230
Organism: Desulfosarcina variabilis (Prokaryotes > Bacteria > Thermodesulfobacteriota > Desulfosarcina)
Projected from a reference pathway through KEGG orthologs, so not all of it need apply to this organism.
Only part of this genome's gene assignments is listed here.
Class: Pathway map

This map presents a modular architecture of the biosynthesis pathways of twenty amino acids, which may be viewed as consisting of the core part and its extensions. The core part is the KEGG module for conversion of three-carbon compounds from glyceraldehyde-3P to pyruvate, together with the pathways around serine and glycine. This KEGG module is the most conserved one in the KEGG MODULE database and is found in almost all the completely sequenced genomes. The extensions are the pathways containing the reaction modules RM001, RM033, RM032, and RM002 for biosynthesis of branched-chain amino acids (left) and basic amino acids (bottom), and the pathways for biosynthesis of histidine and aromatic amino acids (top right). It is interesting to note that the so-called essential amino acids that cannot be synthesized in human and other organisms generally appear in these extensions. Furthermore, the bottom extension of basic amino acids appears to be most divergent containing multiple pathways for lysine biosynthesis and multiple gene sets for arginine biosynthesis.

Lysine biosynthesis, DAP aminotransferase pathway, aspartate => lysine (module M00527, complete in this genome)
1. L-Aspartate => 4-Phospho-L-aspartate. ATP + L-Aspartate <=> ADP + 4-Phospho-L-aspartate (R00480, EC 2.7.2.4). Catalysed by aspartate kinase: Dvar_32840.
2. 4-Phospho-L-aspartate => L-Aspartate 4-semialdehyde. L-Aspartate 4-semialdehyde + Orthophosphate + NADP+ <=> 4-Phospho-L-aspartate + NADPH + H+ (R02291, EC 1.2.1.11). Catalysed by aspartate-semialdehyde dehydrogenase: Dvar_23870.
3. L-Aspartate 4-semialdehyde => (2S,4S)-4-Hydroxy-2,3,4,5-tetrahydrodipicolinate. Reaction R10147.
4. (2S,4S)-4-Hydroxy-2,3,4,5-tetrahydrodipicolinate => 2,3,4,5-Tetrahydrodipicolinate. Reaction R04198 or R04199.
5. 2,3,4,5-Tetrahydrodipicolinate => LL-2,6-Diaminoheptanedioate. Reaction R07613.
6. LL-2,6-Diaminoheptanedioate <=> meso-2,6-Diaminoheptanedioate (R02735, EC 5.1.1.7). Catalysed by diaminopimelate epimerase: Dvar_46590.
7. meso-2,6-Diaminoheptanedioate => L-Lysine. meso-2,6-Diaminoheptanedioate <=> L-Lysine + CO2 (R00451, EC 4.1.1.20). Catalysed by diaminopimelate decarboxylase: Dvar_53240, Dvar_80840.

Pentose phosphate pathway, non-oxidative phase, fructose-6P => ribose-5P (module M00007, complete in this genome)
1. D-Fructose 6-phosphate + D-Glyceraldehyde 3-phosphate <=> D-Erythrose 4-phosphate + D-Xylulose 5-phosphate (R01067, EC 2.2.1.1). Catalysed by transketolase: Dvar_79130.
2. D-Erythrose 4-phosphate + D-Fructose 6-phosphate <=> Sedoheptulose 7-phosphate + D-Glyceraldehyde 3-phosphate. Reaction R08575.
3. Sedoheptulose 7-phosphate + D-Glyceraldehyde 3-phosphate <=> D-Ribose 5-phosphate + D-Xylulose 5-phosphate (R01641, EC 2.2.1.1). Catalysed by transketolase: Dvar_79130.
4. D-Xylulose 5-phosphate <=> D-Ribulose 5-phosphate. D-Ribulose 5-phosphate <=> D-Xylulose 5-phosphate (R01529, EC 5.1.3.1). Catalysed by ribulose-phosphate 3-epimerase: Dvar_41610.
5. D-Ribulose 5-phosphate <=> D-Ribose 5-phosphate. Reaction R01056.

Further reactions
* Pyruvate => (S)-2-Acetolactate. (S)-2-Acetolactate + CO2 <=> 2 Pyruvate (R00226, EC 2.2.1.6). Catalysed by acetolactate synthase I/II/III large subunit: Dvar_55900; acetolactate synthase I/III small subunit: Dvar_38550.
* 2-Oxobutanoate => (S)-2-Aceto-2-hydroxybutanoate. Pyruvate + 2-Oxobutanoate <=> (S)-2-Aceto-2-hydroxybutanoate + CO2 (R08648, EC 2.2.1.6). Catalysed by acetolactate synthase I/II/III large subunit: Dvar_55900; acetolactate synthase I/III small subunit: Dvar_38550.
* 2-Dehydro-3-deoxy-D-arabino-heptonate 7-phosphate => 3-Dehydroquinate. 2-Dehydro-3-deoxy-D-arabino-heptonate 7-phosphate <=> 3-Dehydroquinate + Orthophosphate (R03083, EC 4.2.3.4). Catalysed by 3-dehydroquinate synthase: Dvar_38950.
* 3-Dehydroshikimate => Shikimate. Shikimate + NADP+ <=> 3-Dehydroshikimate + NADPH + H+ (R02413, EC 1.1.1.25). Catalysed by shikimate dehydrogenase: Dvar_82180.
* Glycerone phosphate <=> D-Glyceraldehyde 3-phosphate. D-Glyceraldehyde 3-phosphate <=> Glycerone phosphate (R01015, EC 5.3.1.1). Catalysed by triosephosphate isomerase (TIM): Dvar_32170.
* 2-Phospho-D-glycerate <=> Phosphoenolpyruvate. 2-Phospho-D-glycerate <=> Phosphoenolpyruvate + H2O (R00658, EC 4.2.1.11). Catalysed by enolase 1/2/3: Dvar_65280.
* L-Cystathionine => L-Cysteine. L-Cystathionine + H2O <=> L-Cysteine + Ammonia + 2-Oxobutanoate (R01001, EC 4.4.1.1). Catalysed by cystathionine gamma-lyase / homocysteine desulfhydrase: Dvar_76790.
* N-(5-Phospho-D-ribosyl)anthranilate <=> 1-(2-Carboxyphenylamino)-1-deoxy-D-ribulose 5-phosphate (R03509, EC 5.3.1.24). Catalysed by phosphoribosylanthranilate isomerase: Dvar_61380.
* Indoleglycerol phosphate => L-Tryptophan. L-Serine + Indoleglycerol phosphate <=> L-Tryptophan + D-Glyceraldehyde 3-phosphate + H2O (R02722, EC 4.2.1.20). Catalysed by tryptophan synthase alpha chain: Dvar_22760; tryptophan synthase beta chain: Dvar_22750.
* O-Phospho-L-homoserine => L-Threonine. O-Phospho-L-homoserine + H2O <=> L-Threonine + Orthophosphate (R01466, EC 4.2.3.1). Catalysed by threonine synthase: Dvar_06790.
* 3-Phospho-D-glycerate <=> 3-Phosphonooxypyruvate. 3-Phospho-D-glycerate + NAD+ <=> 3-Phosphonooxypyruvate + NADH + H+ (R01513, EC 1.1.1.95). Catalysed by D-3-phosphoglycerate dehydrogenase / 2-oxoglutarate reductase: Dvar_58510.
* Phenylpyruvate => L-Phenylalanine. L-Phenylalanine + 2-Oxoglutarate <=> Phenylpyruvate + L-Glutamate (R00694, EC 2.6.1.1). Catalysed by aspartate aminotransferase: Dvar_82140.
* 3-(4-Hydroxyphenyl)pyruvate => L-Tyrosine. L-Tyrosine + 2-Oxoglutarate <=> 3-(4-Hydroxyphenyl)pyruvate + L-Glutamate (R00734, EC 2.6.1.1). Catalysed by aspartate aminotransferase: Dvar_82140.
* Isocitrate => 2-Oxoglutarate. Isocitrate + NADP+ <=> 2-Oxoglutarate + CO2 + NADPH + H+ (R00267, EC 1.1.1.42). Catalysed by isocitrate dehydrogenase: Dvar_15210, Dvar_58720.
* D-Ribose 5-phosphate => 5-Phospho-alpha-D-ribose 1-diphosphate. ATP + D-Ribose 5-phosphate <=> AMP + 5-Phospho-alpha-D-ribose 1-diphosphate (R01049, EC 2.7.6.1). Catalysed by ribose-phosphate pyrophosphokinase: Dvar_58480.
* 1-(5-Phospho-D-ribosyl)-ATP => Phosphoribosyl-AMP. 1-(5-Phospho-D-ribosyl)-ATP + H2O <=> Phosphoribosyl-AMP + Diphosphate (R04035, EC 3.6.1.31). Catalysed by phosphoribosyl-ATP pyrophosphohydrolase: Dvar_60260.
* 5-(5-Phospho-D-ribosylaminoformimino)-1-(5-phosphoribosyl)-imidazole-4-carboxamide <=> N-(5'-Phospho-D-1'-ribulosylformimino)-5-amino-1-(5''-phospho-D-ribosyl)-4-imidazolecarboxamide (R04640, EC 5.3.1.16). Catalysed by phosphoribosylformimino-5-aminoimidazole carboxamide ribotide isomerase: Dvar_42430.
* N-(5'-Phospho-D-1'-ribulosylformimino)-5-amino-1-(5''-phospho-D-ribosyl)-4-imidazolecarboxamide => D-erythro-1-(Imidazol-4-yl)glycerol 3-phosphate. N-(5'-Phospho-D-1'-ribulosylformimino)-5-amino-1-(5''-phospho-D-ribosyl)-4-imidazolecarboxamide + L-Glutamine <=> D-erythro-1-(Imidazol-4-yl)glycerol 3-phosphate + 1-(5'-Phosphoribosyl)-5-amino-4-imidazolecarboxamide + L-Glutamate (R04558, EC 4.3.2.10). Catalysed by imidazole glycerol-phosphate synthase subunit HisF: Dvar_54920.
* L-Histidinol phosphate => L-Histidinol. L-Histidinol phosphate + H2O <=> L-Histidinol + Orthophosphate (R03013, EC 3.1.3.15). Catalysed by histidinol-phosphatase (PHP family): Dvar_32740.
* L-Aspartate <=> Oxaloacetate. L-Aspartate + 2-Oxoglutarate <=> Oxaloacetate + L-Glutamate (R00355, EC 2.6.1.1). Catalysed by aspartate aminotransferase: Dvar_82140.
* L-Aspartate => L-Asparagine. ATP + L-Aspartate + L-Glutamine + H2O <=> AMP + Diphosphate + L-Asparagine + L-Glutamate (R00578, EC 6.3.5.4). Catalysed by asparagine synthase (glutamine-hydrolysing): Dvar_43170.
* L-Glutamate => L-Glutamine. ATP + L-Glutamate + Ammonia <=> ADP + Orthophosphate + L-Glutamine (R00253, EC 6.3.1.2). Catalysed by glutamine synthetase: Dvar_80860.
* L-Glutamine => L-Glutamate. 2 L-Glutamate + NADP+ <=> L-Glutamine + 2-Oxoglutarate + NADPH + H+ (R00114, EC 1.4.1.13). Catalysed by glutamate synthase (NADPH) small chain: Dvar_80930.

Modules complete in this genome
* Lysine biosynthesis, DAP aminotransferase pathway, aspartate => lysine (M00527)
* Valine/isoleucine biosynthesis, pyruvate => valine / 2-oxobutanoate => isoleucine (M00019)
* Shikimate pathway, phosphoenolpyruvate + erythrose-4P => chorismate (M00022)
* Tryptophan biosynthesis, chorismate => tryptophan (M00023)
* Citrate cycle, first carbon oxidation, oxaloacetate => 2-oxoglutarate (M00010)
* Glycolysis, core module involving three-carbon compounds (M00002)
* PRPP biosynthesis, ribose-5P => PRPP (M00005)
* Pentose phosphate pathway, non-oxidative phase, fructose-6P => ribose-5P (M00007)
